One subsystem of Path2Models BMID000000141281, a genome-scale metabolic model of Lactococcus garvieae (strain ATCC 49156 / DSM 6783 / NCIMB 13208 / YT-3): 1 reaction and 1 gene.
The model assigns no subsystems; reactions are grouped by the KEGG pathway of their KEGG reaction, so a group may be only a fragment of its pathway. Arrows are two-way because the pipeline did not curate directions.

reaction | equation | compartment | EC | gene rule | PMID
phosphoenolpyruvate:D-arabinose-5-phosphate C-(1-carboxyvinyl)transferase (phosphate-hydrolysing, 2-carboxy-2-oxoethyl-forming) | D-arabinose 5-phosphate + H2O + phosphoenolpyruvate ⇌ 8-phosphonato-3-deoxy-D-manno-oct-2-ulosonate(3-) + phosphate | intracellular | 2.5.1.55, 4.1.2.16 | MetaCyc_GH14_625_MONOMER | -

Subsystem: Lipopolysaccharide biosynthesis